ModelinRefCondition_pgp181_c (bgoli/cbmpy-dev): Methylglyoxal Metabolism
Organism: an organism or community that the file does not name
3 reactions.
The model file names no subsystems; reactions are grouped by the subsystem or pathway that their identifiers have in BiGG, VMH, KEGG or MetaCyc, so a group may be only a fragment of its pathway.

1. methylglyoxal synthase (MGSA), EC 4.2.3.3
   Dihydroxyacetone phosphate -> Phosphate + Methylglyoxal  (cytosol)

2. lactoylglutathione lyase (LGTHL), EC 4.4.1.5
   Reduced glutathione + Methylglyoxal <-> (R)-S-Lactoylglutathione  (cytosol)

3. hydroxyacylglutathione hydrolase (GLYOX), EC 3.1.2.6
   H2O + (R)-S-Lactoylglutathione -> H+ + Reduced glutathione + D-Lactate  (cytosol)